One subsystem of 1006543.3 (emmamglass/PATHGENN), a genome-scale metabolic model of Staphylococcus aureus subsp. aureus T0131: 7 reactions and 10 genes.
The model file names no subsystems; reactions are grouped by the subsystem or pathway that their identifiers have in BiGG, VMH, KEGG or MetaCyc, so a group may be only a fragment of its pathway.
The model names genes by KEGG entries, such as marr:BKP56_04520. These are probably homologs, not this organism's own genes.

1. Undecaprenyl-diphosphate phosphohydrolase, EC 3.6.1.27
   Bactoprenyl diphosphate + H2O => Undecaprenylphosphate + Phosphate + 2 H+  (cytosol)
   Genes: marr:BKP56_04520 or suk:SAA6008_00700 or sac:SACOL1452

2. Udpmurac(Oyl-L-Ala-D-Gamma-Glu-L-Lys-D-Ala-D-Ala):Undecaprenyl-Phosphate Phospho-N-Acetylmuramoyl-Pentapeptide-Transferase, EC 2.7.8.13
   UDPMurAc(oyl-L-Ala-D-gamma-Glu-L-Lys-D-Ala-D-Ala) + Undecaprenylphosphate <=> MurAc(oyl-L-Ala-D-gamma-Glu-L-Lys-D-Ala-D-Ala)-diphospho- undecaprenol + UMP  (cytosol)
   Genes: sau:SA1025

3. Udp-N-Acetylmuramoyl-L-Alanyl-Gamma-D-Glutamyl-Meso-2,6-Diaminopimeloyl-D-Alanyl-D-Alanine:Undecaprenyl-Phosphate Phospho-N-Acetylmuramoyl-Pentapeptide-Transferase, EC 2.7.8.13
   Undecaprenylphosphate + UDP-N-acetylmuramoyl-L-alanyl-D-glutamyl-6-carboxy-L-lysyl-D-alanyl- D-alanine <=> UMP + Undecaprenyl-diphospho-N-acetylmuramoyl-L-alanyl-D-glutamyl-meso-2-6-diaminopimeloyl-D-alanyl-D-alanine  (cytosol)
   Genes: sau:SA1025

4. Udp-N-Acetyl-D-Glucosamine:Undecaprenyl-Diphospho-N-Acetylmuramoyl-L-Alanyl-Gamma-D-Glutamyl-Meso-2,6-Diaminopimeloyl-D-Alanyl-D-Alanine 4-Beta-N-Acetylglucosaminlytransferase, EC 2.4.1.227
   Undecaprenyl-diphospho-N-acetylmuramoyl-L-alanyl-D-glutamyl-meso-2-6-diaminopimeloyl-D-alanyl-D-alanine + UDP-N-acetylglucosamine <=> Undecaprenyl-diphospho-N-acetylmuramoyl--N-acetylglucosamine-L-ala-D-glu-meso-2-6-diaminopimeloyl-D-ala-D-ala + UDP  (cytosol)
   Genes: sam:MW1307

5. Udp-N-Acetyl-D-Glucosamine:N-Acetyl-Alpha-D-Muramyl(Oyl-L-Ala-Gamma-D-Glu-L-Lys-D-Ala-D-Ala)-Diphosphoundecaprenol 4-Beta-N-Acetylglucosaminlytransferase, EC 2.4.1.227
   MurAc(oyl-L-Ala-D-gamma-Glu-L-Lys-D-Ala-D-Ala)-diphospho- undecaprenol + UDP-N-acetylglucosamine <=> Undecaprenyl-diphospho-N-acetylmuramoyl-(N-acetylglucosamine)-L-alanyl-gamma-D-glutamyl-L-lysyl-D-alanyl-D-alanine + UDP  (cytosol)
   Genes: sam:MW1307

6. Udp-N-Acetylmuramoyl-L-Alanyl-D-Glutamate:L-Lysine Gamma-Ligase (Adp-Forming), EC 6.3.2.7
   L-Lysine + UDP-N-acetylmuramoyl-L-alanyl-D-glutamate + ATP => UDP-N-acetylmuramoyl-L-alanyl-D-glutamyl-L-lysine + ADP + Phosphate + H+  (cytosol)
   Genes: sau:SA0876

7. Udp-N-Acetylmuramoyl-L-Alanyl-D-Glutamyl-L-Lysine:Alanyl-D-Alanine Ligase (Adp-Forming), EC 6.3.2.10
   UDP-N-acetylmuramoyl-L-alanyl-D-glutamyl-L-lysine + ATP + Ala-Ala <=> UDP-N-acetylmuramoyl-L-alanyl-D-glutamyl-L-lysyl-D-alanyl-D-alanine + ADP + Phosphate + H+  (cytosol)
   Genes: hmo:HM1_1592 or slac:SKTS_14590 or halk:CUU95_12670 or sax:USA300HOU_2077

Subsystem: Peptidoglycan biosynthesis